Ubiquinone and other terpenoid-quinone biosynthesis in Francisella tularensis subsp. tularensis str. SCHU S4 substr. NR-28534
Subsystem of 1341656.4 (emmamglass/PATHGENN), a genome-scale metabolic model of Francisella tularensis subsp. tularensis str. SCHU S4 substr. NR-28534. It holds 20 reactions and 21 genes.
The model file names no subsystems; reactions are grouped by the subsystem or pathway that their identifiers have in BiGG, VMH, KEGG or MetaCyc, so a group may be only a fragment of its pathway.
Identifiers like wba:UR17_C0001G0511 are KEGG genes, often of other species, which seem to stand in for this genome's matching genes.

1. R05614 (rxn32357_c), EC 2.1.1.64
   S-Adenosyl-L-methionine + 2-Octaprenyl-3-methyl-5-hydroxy-6-methoxy-1,4-benzoquinone <-> Ubiquinone-8 + S-Adenosyl-homocysteine + 3 H+  (cytosol)
   Genes: ftu:FTT_1590c or wba:UR17_C0001G0511

2. S-Adenosyl-L-Methionine:3-(All-Trans-Octaprenyl)Benzene-1,2-Diol 2-O-Methyltransferase (rxn03395_c), EC 2.1.1.222
   2-Octaprenyl-6-hydroxyphenol + S-Adenosyl-L-methionine <-> 2-Octaprenyl-6-methoxyphenol + S-Adenosyl-homocysteine + H+  (cytosol)
   Genes: ftu:FTT_1590c or wba:UR17_C0001G0511

3. S-Adenosyl-L-Methionine:3-Polyprenylcatechol 1-O-Methyltransferase; (rxn33220_c), EC 2.1.1.-, 2.1.1.222
   3-Polyprenylcatechol + S-Adenosyl-L-methionine <-> 2-Polyprenyl-6-methoxyphenol + S-Adenosyl-homocysteine + H+  (cytosol)
   Genes: ftu:FTT_1590c or wba:UR17_C0001G0511

4. R08781 (rxn15785_c), EC 2.1.1.114, 2.1.1.64
   S-Adenosyl-L-methionine + 2-Polyprenyl-3-methyl-5-hydroxy-6-methoxy-1,4-benzoquinone <-> Q + S-Adenosyl-homocysteine  (cytosol)
   Genes: ftu:FTT_1590c or wba:UR17_C0001G0511

5. R08774 (rxn15783_c), EC 2.1.1.201
   S-Adenosyl-L-methionine + 2-Polyprenyl-6-methoxy-1,4-benzoquinone <-> 2-Polyprenyl-3-methyl-6-methoxy-1,4-benzoquinone + S-Adenosyl-homocysteine + H+  (cytosol)
   Genes: ftu:FTT_1296 or mrs:Murru_2044

6. S-Adenosyl-L-Methione:Demethylmenaquinone Methyltransferase (rxn06831_c), EC 2.1.1.163
   2dmmq7 + S-Adenosyl-L-methionine <-> S-Adenosyl-homocysteine + H+ + mql7  (cytosol)
   Genes: ftu:FTT_1296 or mrs:Murru_2044

7. S-adenosyl-L-methione:demethylmenaquinol methyltransferase (rxn16584_c), EC 2.1.1.163
   Demethylmenaquinol + S-Adenosyl-L-methionine <-> S-Adenosyl-homocysteine + H+ + Menaquinol  (cytosol)
   Genes: ftu:FTT_1296 or mrs:Murru_2044

8. Nadh:Menaquinone Oxidoreductase (rxn11156_c), EC 1.6.5.2
   mql7 + NADH + H+ <-> Menaquinol + NAD  (cytosol)
   Genes: esj:SJ05684_b55300 or ftn:FTN_1280 or meth:MBMB1_1731 or fts:F92_03745 or dat:HRM2_16600 or fto:X557_03670 or ftu:FTT_0212c

9. R08775 (rxn15784_c), EC 1.14.13.-
   NADPH + O2 + 2-Polyprenyl-3-methyl-6-methoxy-1,4-benzoquinone <-> 2-Polyprenyl-3-methyl-5-hydroxy-6-methoxy-1,4-benzoquinone + NADP + H2O  (cytosol)
   Genes: ftu:FTT_0537 or limn:HKT17_09980

10. R08773 (rxn15782_c), EC 1.14.13.-
   O2 + 2-Polyprenyl-6-methoxyphenol <-> 2-Polyprenyl-6-methoxy-1,4-benzoquinone + H2O  (cytosol)
   Genes: ftu:FTT_1218c

11. rxn03394 (rxn03394_c), EC 1.14.13.-
   2-Octaprenylphenol + NADPH + O2 + H+ -> 2-Octaprenyl-6-hydroxyphenol + H2O + NADP  (cytosol)
   Genes: ftu:FTT_1217c

12. 2-polyprenylphenol,NADPH:oxygen oxidoreductase (6-hydroxylating) (rxn32466_c)
   2-Polyprenylphenol + NADPH + O2 + H+ <-> H2O + NADP + 3-Polyprenylcatechol  (cytosol)
   Genes: ftu:FTT_1217c

13. (1R,6R)-6-hydroxy-2-succinylcyclohexa-2,4-diene-1-carboxylate hydrolyase (2-succinylbenzoate-forming) (rxn20471_c), EC 4.2.1.113
   SHCHC -> Succinylbenzoate + H2O  (cytosol)
   Genes: pbj:VN24_23500

14. Tyrosine Transaminase (rxn37937_c), EC 2.6.1.1, 2.6.1.5, 2.6.1.57
   L-Tyrosine + 2-Oxoglutarate <-> p-hydroxyphenylpyruvate + L-Glutamate  (cytosol)
   Genes: ftu:FTT_1165c or ftu:FTT_0884c

15. rxn03397_c, EC 2.1.1.201
   2-Octaprenyl-6-methoxy-1,4-benzoquinone + S-Adenosyl-L-methionine -> 2-Octaprenyl-3-methyl-6-methoxy-1,4-benzoquinone + S-Adenosyl-homocysteine + H+  (cytosol)
   Genes: ftu:FTT_1296 or mrs:Murru_2044

16. rxn04674 (rxn04674_c), EC 2.1.1.163
   Demethylphylloquinone + S-Adenosyl-L-methionine -> Vitamin K1 + S-Adenosyl-homocysteine + H+  (cytosol)
   Genes: ftu:FTT_1296 or mrs:Murru_2044

17. 4-Hydroxybenzoyl-CoA hydrolase (rxn00965_c), EC 3.1.2.23
   4-Hydroxybenzoyl-CoA + H2O -> CoA + H+ + 4-Hydroxybenzoate  (cytosol)
   Genes: hmi:soil367_07720

18. All-Trans-Octaprenyl-Diphosphate:4-Hydroxybenzoate 3-Octaprenyltransferase (rxn03893_c), EC 2.5.1.-, 2.5.1.39
   4-Hydroxybenzoate + Farnesylfarnesylgeraniol -> 3-Octaprenyl-4-hydroxybenzoate + PPi + H+  (cytosol)
   Genes: ftu:FTT_0856c

19. Polyisopentenylpyrolinate:4-hydroxybenzoate nonaprenyltransferase (rxn11643_c), EC 2.5.1.-, 2.5.1.39
   Polyprenyl diphosphate + 4-Hydroxybenzoate <-> 4-Hydroxy-3-polyprenylbenzoate + PPi + H+  (cytosol)
   Genes: ftu:FTT_0856c

20. chorismate pyruvate-lyase (4-hydroxybenzoate-forming) (rxn00966_c), EC 4.1.3.40
   Chorismate -> Pyruvate + 4-Hydroxybenzoate  (cytosol)
   Genes: ftu:FTT_0857c